A KEGG organism pathway
Organism: Bacillus cereus B4264 (Prokaryotes > Bacteria > Bacilli > Bacillus)
Derived from the reference map by orthology, which does not show that the pathway is active here.

## Genes
* BCB4264_A1711: putative flagellar hook-basal body complex protein FliE [K02408]
* BCB4264_A1712: putative flagellar M-ring protein FliF [K02409]
* fliG (BCB4264_A1714): flagellar motor switch protein FliG [K02410]
* BCB4264_A1715: conserved hypothetical protein [K02411]
* BCB4264_A1716: putative flagellum-specific ATP synthase [K02412; EC 7.4.2.8]
* BCB4264_A1729: putative flagellar motor switch protein FliM [K02416]
* BCB4264_A1697: putative flagellar motor switch protein [K02417]
* BCB4264_A1728: flagellar motor switch protein FliN domain protein [K02417]
* BCB4264_A1730: putative flagellar motor switch protein FliN [K02417]
* BCB4264_A1732: putative flagellar biosynthetic protein FliP [K02419]
* BCB4264_A1733: putative flagellar biosynthetic protein FliQ [K02420]
* fliR (BCB4264_A1734): flagellar biosynthetic protein FliR [K02421]
* flhA (BCB4264_A1736): Flagellar biosynthesis protein FlhA [K02400]
* BCB4264_A1735: putative flagellar biosynthetic protein FlhB [K02401]
* flgB (BCB4264_A1709): flagellar basal-body rod protein FlgB [K02387]
* flgC (BCB4264_A1710): flagellar basal-body rod protein FlgC [K02388]
* BCB4264_A1719: flagellar hook assembly protein family protein [K02389]
* BCB4264_A1720: flagellar hook protein [K02390]
* BCB4264_A1738: putative flagellar basal-body rod protein [K02392]
* BCB4264_A1704: putative flagellar hook-associated protein [K02396]
* BCB4264_A1705: putative flagellar hook-associated protein FlgL [K02397]
* BCB4264_A1725: A-type flagellin [K02406]
* BCB4264_A1726: flagellin protein [K02406]
* BCB4264_A1706: flagellar hook-associated protein 2 [K02407]
* BCB4264_A1707: putative flagellar protein FliS [K02422]
* BCB4264_A1693: putative chemotaxis protein MotA [K02556]
* BCB4264_A4621: chemotaxis protein MotA [K02556]
* BCB4264_A1694: putative chemotaxis protein MotB [K02557]
* BCB4264_A4620: chemotaxis protein MotB [K02557]
* BCB4264_A0908: amino acid ABC transporter, amino acid-binding protein [K02424]
* sigA (BCB4264_A4409): RNA polymerase sigma-43 factor [K03086]
* sigL (BCB4264_A5256): RNA polymerase sigma-54 factor [K03092]

This pathway is Flagellar assembly - Bacillus cereus B4264.
KEGG pathway bcb02040
Class: Cellular Processes > Cell motility
